Cardiolipin Biosynthesis CL(12:0/16:0/i-17:0/i-19:0) (SMP0190813)

Organism: Homo sapiens
Category: Metabolite Pathway / Metabolic

Description
Cardiolipin (CL) is an important component of the inner mitochondrial membrane where it constitutes about 20% of the total lipid composition. It is essential for the optimal function of numerous enzymes that are involved in mitochondrial energy metabolism (Wikipedia). Cardiolipin biosynthesis occurs mainly in the mitochondria, but there also exists an alternative synthesis route for CDP-diacylglycerol that takes place in the endoplasmic reticulum. This second route may supplement this pathway. All membrane-localized enzymes are coloured dark green in the image. First, dihydroxyacetone phosphate (or glycerone phosphate) from glycolysis is used by the cytosolic enzyme glycerol-3-phosphate dehydrogenase [NAD(+)] to synthesize sn-glycerol 3-phosphate. Second, the mitochondrial outer membrane enzyme glycerol-3-phosphate acyltransferase esterifies an acyl-group to the sn-1 position of sn-glycerol 3-phosphate to form 1-acyl-sn-glycerol 3-phosphate (lysophosphatidic acid or LPA). Third, the enzyme 1-acyl-sn-glycerol-3-phosphate acyltransferase converts LPA into phosphatidic acid (PA or 1,2-diacyl-sn-glycerol 3-phosphate) by esterifying an acyl-group to the sn-2 position of the glycerol backbone. PA is then transferred to the inner mitochondrial membrane to continue cardiolipin synthesis. Fourth, magnesium-dependent phosphatidate cytidylyltransferase catalyzes the conversion of PA into CDP-diacylglycerol. Fifth, CDP-diacylglycerol--glycerol-3-phosphate 3-phosphatidyltransferase synthesizes phosphatidylglycerophosphate (PGP). Sixth, phosphatidylglycerophosphatase and protein-tyrosine phosphatase dephosphorylates PGP to form phosphatidylglycerol (PG). Last, cardiolipin synthase catalyzes the synthesis of cardiolipin by transferring a phosphatidyl group from a second CDP-diacylglycerol to PG. It requires a divalent metal cation cofactor.

Proteins
Glycerol-3-phosphate dehydrogenase [NAD(+)], cytoplasmic (GPD1, P21695); 1-Acyl-sn-glycerol-3-phosphate acyltransferase epsilon (AGPAT5, Q9NUQ2); Phosphatidate cytidylyltransferase 2 (CDS2, O95674); CDP-diacylglycerol--glycerol-3-phosphate 3-phosphatidyltransferase, mitochondrial (PGS1, Q32NB8); Phosphatidylglycerophosphatase and protein-tyrosine phosphatase 1 (PTPMT1, Q8WUK0); Cardiolipin synthase (CRLS1, Q9UJA2); Glycerol-3-phosphate acyltransferase

Genes in the diagram
GPAM

Metabolites
CDP-DG(12:0/16:0); CDP-DG(i-17:0/i-19:0); Coenzyme A; Cytidine monophosphate; Cytidine triphosphate; Dihydroxyacetone phosphate; Glycerol 3-phosphate; Hydrogen Ion; Lauroyl-CoA; LysoPA(12:0/0:0); NAD; NADH; PA(12:0/16:0); PG(16:0/16:0); PGP(12:0/16:0); Phosphate; Pyrophosphate; Water

Reactions among these elements
1. Dihydroxyacetone phosphate + NADH => Glycerol 3-phosphate + NAD; catalyst: Glycerol-3-phosphate dehydrogenase [NAD(+)], cytoplasmic (GPD1)
2. Lauroyl-CoA + Glycerol 3-phosphate => Coenzyme A + LysoPA(12:0/0:0); catalyst: Glycerol-3-phosphate acyltransferase (GPAM), glycerol-3-phosphate acyltransferase

References
PMID 16678169, PMID 21173190, PMID 22409430, PMID 18238778, PMID 24549054, PMID 7772607, PMID 14702039, PMID 17974005